One subsystem of AGORA2 Lactobacillus paracasei T71499, a genome-scale metabolic model of Lactobacillus paracasei T71499, version 2.01: 8 reactions and 8 genes.
Reactions are grouped by the subsystem they have in other AGORA2 strains.

1. 4-(cytidine 5-diphospho)-2-C-methyl-D-erythritol kinase, EC 2.7.1.148
   4-(cytidine 5-diphospho)-2-C-methyl-D-erythritol + ATP => 2-phospho-4-(cytidine 5-diphospho)-2-C-methyl-D-erythritol + ADP + proton  (cytoplasm)
   Genes: LCAT71499_RS01705
   MetaNetX MNXR1102

2. geranylgeranyltranstransferase, EC 2.5.1.81
   2-trans,6-trans,10-trans-geranylgeranyl diphosphate(3-) + Isopentenyl diphosphate => all-trans-Pentaprenyl diphosphate + Diphosphate  (cytoplasm)
   Genes: LCAT71499_RS03745 or LCAT71499_RS03110 or WP_003591615.1 or LCAT71499_RS03115
   MetaNetX MNXR71442

3. trans-pentaprenyltranstransferase, EC 2.5.1.90
   Isopentenyl diphosphate + all-trans-Pentaprenyl diphosphate => all-trans-Hexaprenyl diphosphate + Diphosphate  (cytoplasm)
   Genes: LCAT71499_RS03110 or LCAT71499_RS03745 or WP_003591615.1 or LCAT71499_RS03115
   MetaNetX MNXR74519

4. trans-hexaprenyltranstransferase, EC 2.5.1.30
   all-trans-Hexaprenyl diphosphate + Isopentenyl diphosphate => all-trans-Heptaprenyl diphosphate + Diphosphate  (cytoplasm)
   Genes: LCAT71499_RS03115 and (WP_003591615.1 or LCAT71499_RS03745 or LCAT71499_RS03110)
   MetaNetX MNXR69238

5. all-trans-Heptaprenyltransferase, EC 2.5.1.90
   all-trans-Heptaprenyl diphosphate + Isopentenyl diphosphate => all-trans-Octaprenyl diphosphate + Diphosphate  (cytoplasm)
   MetaNetX MNXR74518

6. Hexaprenyl-pyrophosphate-synthase, EC 2.5.1.83
   Farnesyl diphosphate + 3 Isopentenyl diphosphate => all-trans-Hexaprenyl diphosphate + 3 Diphosphate  (cytoplasm)
   MetaNetX MNXR57406

7. dimethylallyl-diphosphate:leachianone-G 2-dimethylallyltransferase
   Dimethylallyl diphosphate + Leachianone G <=> Diphosphate + Sophoraflavanone G  (cytoplasm)
   Genes: LCAT71499_RS05770

8. S-prenyl-L-cysteine:oxygen oxidoreductase
   Water + O2 + Prenyl-L-cysteine => L-cysteine + Hydrogen peroxide + Prenal  (cytoplasm)
   Genes: WP_003565387.1 or WP_003590482.1

Subsystem: Terpenoid backbone biosynthesis